Organism: Homo sapiens
Category: Metabolic

Summary:
A triglyceride (TG, triacylglycerol, TAG, or triacylglyceride) is an ester derived from glycerol and three fatty acids. Triglycerides are the main constituents of body fat in humans and other animals, as well as vegetable fat. They are also present in the blood to enable the bidirectional transference of adipose fat and blood glucose from the liver, and are a major component of human skin oils. (Wikipedia) De novo biosynthesis of triglycerides is also known as the phosphatidic acid pathway, and it is mainly associated with the liver and adipose tissue. All membrane-localized enzymes are coloured dark green in the image. First, dihydroxyacetone phosphate (or glycerone phosphate) from glycolysis is used by the cytosolic enzyme glycerol-3-phosphate dehydrogenase [NAD(+)] to synthesize sn-glycerol 3-phosphate. Second, the mitochondrial outer membrane enzyme glycerol-3-phosphate acyltransferase esterifies an acyl-group to the sn-1 position of sn-glycerol 3-phosphate to form 1-acyl-sn-glycerol 3-phosphate (lysophosphatidic acid or LPA). The next three steps are localized to the endoplasmic reticulum membrane. The enzyme 1-acyl-sn-glycerol-3-phosphate acyltransferase converts LPA into phosphatidic acid (1,2-diacyl-sn-glycerol 3-phosphate) by esterifying an acyl-group to the sn-2 position of the glycerol backbone. Next, magnesium-dependent phosphatidate phosphatase catalyzes the conversion of phosphatidic acid into diacylglycerol. Last, the enzyme diacylglycerol O-acyltransferase synthesizes triacylglycerol from diacylglycerol and a fatty acyl-CoA.

Reactions and transport:
1. NADH + Dihydroxyacetone phosphate + Hydrogen Ion => NAD + Glycerol 3-phosphate; enzyme: Glycerol-3-phosphate dehydrogenase [NAD(+)], cytoplasmic (GPD1)
2. Eicosanoyl-CoA + Glycerol 3-phosphate => Coenzyme A + LPA(20:0/0:0); enzyme: Glycerol-3-phosphate acyltransferase 1, mitochondrial (GPAM)
3. LPA(20:0/0:0) + gamma-Linolenoyl-CoA => Coenzyme A + PA(20:0/18:3(6Z,9Z,12Z)); enzyme: 1-acyl-sn-glycerol-3-phosphate acyltransferase alpha (AGPAT1)
4. Water + PA(20:0/18:3(6Z,9Z,12Z)) => Phosphate + DG(20:0/18:3(6Z,9Z,12Z)/0:0); enzyme: Phosphatidate phosphatase LPIN1 (LPIN1)
5. Eicosapentaenoyl-CoA + DG(20:0/18:3(6Z,9Z,12Z)/0:0) => TG(20:0/18:3(6Z,9Z,12Z)/20:5(5Z,8Z,11Z,14Z,17Z)) + Coenzyme A; enzyme: Diacylglycerol O-acyltransferase 1 (DGAT1)

Linked pathways:
Glycolysis via Dihydroxyacetone phosphate

Proteins:
Glycerol-3-phosphate acyltransferase 1, mitochondrial (GPAM, Q9HCL2); Glycerol-3-phosphate dehydrogenase [NAD(+)], cytoplasmic (GPD1, P21695); 1-acyl-sn-glycerol-3-phosphate acyltransferase alpha (AGPAT1, Q99943); Diacylglycerol O-acyltransferase 1 (DGAT1, O75907); Phosphatidate phosphatase LPIN1 (LPIN1, Q14693)

Metabolites:
Coenzyme A; DG(20:0/18:3(6Z,9Z,12Z)/0:0); Dihydroxyacetone phosphate; Eicosanoyl-CoA; Eicosapentaenoyl-CoA; Glycerol 3-phosphate; Hydrogen Ion; LPA(20:0/0:0); NAD; NADH; PA(20:0/18:3(6Z,9Z,12Z)); Phosphate; TG(20:0/18:3(6Z,9Z,12Z)/20:5(5Z,8Z,11Z,14Z,17Z)); Water; gamma-Linolenoyl-CoA

References:
PMID 18238778, PMID 21873652, PMID 16214399, PMID 8944226, PMID 24549054, PMID 7772607, PMID 14702039, PMID 17974005

Pathway: De Novo Triacylglycerol Biosynthesis TG(20:0/18:3(6Z,9Z,12Z)/20:5(5Z,8Z,11Z,14Z,17Z)) (SMP0019246, PW020121)